A KEGG organism pathway
Organism: Pseudomonas sp. MRSN12121 (Prokaryotes > Bacteria > other Gammaproteobacteria > Pseudomonas) (part 5 of 10)
The steps and any description are KEGG's general ones. This genome's genes are matched to them by orthology.

Reaction sequence 69
Step 2: GDP-4-dehydro-6-deoxy-D-mannose <=> GDP-6-deoxy-D-mannose. GDP-6-deoxy-D-mannose + NAD+ <=> GDP-4-dehydro-6-deoxy-D-mannose + NADH + H+ (R03397, EC 1.1.1.281). Catalysed by GDP-4-dehydro-6-deoxy-D-mannose reductase: TO66_31495. Alternatively: GDP-6-deoxy-D-mannose + NADP+ <=> GDP-4-dehydro-6-deoxy-D-mannose + NADPH + H+ (R03399, EC 1.1.1.281). Catalysed by GDP-4-dehydro-6-deoxy-D-mannose reductase: TO66_31495.

Reaction sequence 70
Step 1: L-Serine <=> O-Acetyl-L-serine. L-Serine + Acetyl-CoA <=> O-Acetyl-L-serine + CoA (R00586, EC 2.3.1.30). Catalysed by serine O-acetyltransferase: TO66_01335, TO66_25335.
Step 2: O-Acetyl-L-serine + Hydrogen sulfide <=> L-Cysteine. O-Acetyl-L-serine + Hydrogen sulfide <=> L-Cysteine + Acetate (R00897, EC 2.5.1.47). Catalysed by cysteine synthase: TO66_07495.

Reaction sequence 71
Step 1: L-Glutamate <=> gamma-L-Glutamyl-L-cysteine. ATP + L-Glutamate + L-Cysteine <=> ADP + Orthophosphate + gamma-L-Glutamyl-L-cysteine (R00894, EC 6.3.2.2). Catalysed by glutamate---cysteine ligase: TO66_01420; glutamate---cysteine ligase / carboxylate-amine ligase: TO66_15775.
Step 2: gamma-L-Glutamyl-L-cysteine <=> Glutathione. ATP + gamma-L-Glutamyl-L-cysteine + Glycine <=> ADP + Orthophosphate + Glutathione (R00497, EC 6.3.2.3). Catalysed by glutathione synthase: TO66_29475.

Reaction sequence 72
Step 1: Anthranilate <=> Catechol. Anthranilate + Oxygen + NADH + H+ <=> Catechol + Ammonia + CO2 + NAD+ (R00823, EC 1.14.12.1). Catalysed by anthranilate 1,2-dioxygenase (deaminating, decarboxylating) large subunit: TO66_03645; anthranilate 1,2-dioxygenase (deaminating, decarboxylating) small subunit: TO66_03640; anthranilate 1,2-dioxygenase reductase component: antC (TO66_03635). Alternatively: Anthranilate + Oxygen + NADPH + H+ <=> Catechol + Ammonia + CO2 + NADP+ (R00825, EC 1.14.12.1). Catalysed by anthranilate 1,2-dioxygenase (deaminating, decarboxylating) large subunit: TO66_03645; anthranilate 1,2-dioxygenase (deaminating, decarboxylating) small subunit: TO66_03640; anthranilate 1,2-dioxygenase reductase component: antC.

Reaction sequence 73
Step 1: L-Proline <=> (S)-1-Pyrroline-5-carboxylate. L-Proline + Quinone <=> (S)-1-Pyrroline-5-carboxylate + Hydroquinone (R01253, EC 1.5.5.2). Catalysed by RHH-type transcriptional regulator, proline utilization regulon repressor / proline dehydrogenase / delta 1-pyrroline-5-carboxylate dehydrogenase: putA (TO66_02400).
Step 2: (S)-1-Pyrroline-5-carboxylate <=> L-Glutamate 5-semialdehyde. L-Glutamate 5-semialdehyde <=> (S)-1-Pyrroline-5-carboxylate + H2O (R03314). Non-enzymatic.
Step 3: L-Glutamate 5-semialdehyde <=> L-Glutamate. L-Glutamate 5-semialdehyde + NADP+ + H2O <=> L-Glutamate + NADPH + H+ (R13148, EC 1.2.1.88). Catalysed by RHH-type transcriptional regulator, proline utilization regulon repressor / proline dehydrogenase / delta 1-pyrroline-5-carboxylate dehydrogenase: putA.

Reaction sequence 74 (genes listed for only part of it)
Step 1: Uroporphyrinogen III <=> Precorrin 2. Reaction R03194 (TO66_20090, TO66_09615, TO66_30280), as in step 6 of reaction sequence 20.
Step 2: Precorrin 2 <=> Sirohydrochlorin. Reaction R03947 (TO66_20090), as in step 7 of reaction sequence 20.
Step 3: Sirohydrochlorin <=> Cobalt-sirohydrochlorin. Reaction R05807. No gene is listed for this step.
Step 4: Cobalt-sirohydrochlorin <=> Cobalt-factor III. Cobalt-sirohydrochlorin + S-Adenosyl-L-methionine <=> Cobalt-factor III + S-Adenosyl-L-homocysteine (R05808, EC 2.1.1.151). Catalysed by precorrin-2/cobalt-factor-2 C20-methyltransferase: TO66_03135.
Step 5: Cobalt-factor III <=> Cobalt-precorrin 4. S-Adenosyl-L-methionine + Cobalt-factor III + Reduced acceptor <=> S-Adenosyl-L-homocysteine + Cobalt-precorrin 4 + Acceptor (R11580, EC 2.1.1.272). Catalysed by cobalt-precorrin 5A hydrolase / cobalt-factor III methyltransferase / precorrin-3B C17-methyltransferase: TO66_03140.
Step 6: Cobalt-precorrin 4 <=> Cobalt-precorrin 5A. Cobalt-precorrin 4 + S-Adenosyl-L-methionine <=> Cobalt-precorrin 5A + S-Adenosyl-L-homocysteine (R05810, EC 2.1.1.271). Catalysed by precorrin-4/cobalt-precorrin-4 C11-methyltransferase: TO66_19270.
Step 7: Cobalt-precorrin 5A <=> Cobalt-precorrin 5B. Cobalt-precorrin 5A + H2O <=> Cobalt-precorrin 5B + Acetaldehyde (R07772, EC 3.7.1.12). Catalysed by cobalt-precorrin 5A hydrolase: TO66_19265; cobalt-precorrin 5A hydrolase / cobalt-factor III methyltransferase / precorrin-3B C17-methyltransferase: TO66_03140.
Step 8: Cobalt-precorrin 5B <=> Cobalt-precorrin 6. Cobalt-precorrin 5B + S-Adenosyl-L-methionine <=> Cobalt-precorrin 6 + S-Adenosyl-L-homocysteine (R07773, EC 2.1.1.195). Catalysed by cobalt-precorrin-5B (C1)-methyltransferase: TO66_03115.
Step 9: Cobalt-precorrin 6 <=> Cobalt-dihydro-precorrin 6. Cobalt-precorrin 6 + NADH + H+ <=> Cobalt-dihydro-precorrin 6 + NAD+ (R05812, EC 1.3.1.106). Catalysed by precorrin-6A/cobalt-precorrin-6A reductase: TO66_03110.
Step 10: Cobalt-dihydro-precorrin 6 <=> Cobalt-precorrin 7. Cobalt-dihydro-precorrin 6 + S-Adenosyl-L-methionine <=> Cobalt-precorrin 7 + S-Adenosyl-L-homocysteine + CO2 (R07774, EC 2.1.1.196). Catalysed by precorrin-6B C5,15-methyltransferase / cobalt-precorrin-6B C5,C15-methyltransferase: TO66_03120.
Step 11: Cobalt-precorrin 7 <=> Cobalt-precorrin 8. Cobalt-precorrin 7 + S-Adenosyl-L-methionine <=> Cobalt-precorrin 8 + S-Adenosyl-L-homocysteine (R07775, EC 2.1.1.289). Catalysed by precorrin-6B C5,15-methyltransferase / cobalt-precorrin-6B C5,C15-methyltransferase: TO66_03120.
Step 12: Cobalt-precorrin 8 <=> Cobyrinate (R05814, EC 5.4.99.60). Catalysed by precorrin-8X/cobalt-precorrin-8 methylmutase: TO66_03130.
Step 13: Cobyrinate <=> Cob(II)yrinate a,c diamide. Cobyrinate + 2 L-Glutamine + 2 ATP + 2 H2O <=> Cob(II)yrinate a,c diamide + 2 L-Glutamate + 2 ADP + 2 Orthophosphate (R05815, EC 6.3.5.11). Catalysed by cobyrinic acid a,c-diamide synthase: TO66_23160.

Reaction sequence 75
Step 1: Uroporphyrinogen III <=> Precorrin 2. Reaction R03194 (TO66_20090, TO66_09615, TO66_30280), as in step 6 of reaction sequence 20.
Step 2: Precorrin 2 <=> Precorrin 3A. S-Adenosyl-L-methionine + Precorrin 2 <=> S-Adenosyl-L-homocysteine + Precorrin 3A + H+ (R03948, EC 2.1.1.130). Catalysed by precorrin-2/cobalt-factor-2 C20-methyltransferase: TO66_03135.
Step 3: Precorrin 3A <=> Precorrin 3B. Precorrin 3A + Oxygen + NADH + H+ <=> Precorrin 3B + NAD+ + H2O (R05217, EC 1.14.13.83). Catalysed by precorrin-3B synthase: TO66_03125.
Step 4: Precorrin 3B <=> Precorrin 4. S-Adenosyl-L-methionine + Precorrin 3B <=> S-Adenosyl-L-homocysteine + Precorrin 4 (R05180, EC 2.1.1.131). Catalysed by cobalt-precorrin 5A hydrolase / cobalt-factor III methyltransferase / precorrin-3B C17-methyltransferase: TO66_03140.
Step 5: Precorrin 4 <=> Precorrin 5. S-Adenosyl-L-methionine + Precorrin 4 <=> S-Adenosyl-L-homocysteine + Precorrin 5 (R05181, EC 2.1.1.133). Catalysed by precorrin-4/cobalt-precorrin-4 C11-methyltransferase: TO66_19270.
Step 6: Precorrin 5 <=> Precorrin 6X. Precorrin 6X + Acetate + S-Adenosyl-L-homocysteine <=> Precorrin 5 + S-Adenosyl-L-methionine + H2O (R05219, EC 2.1.1.152). Catalysed by precorrin-6A synthase: TO66_11290.
Step 7: Precorrin 6X <=> Precorrin 6Y. Precorrin 6Y + NADP+ <=> Precorrin 6X + NADPH + H+ (R05150, EC 1.3.1.54). Catalysed by precorrin-6A/cobalt-precorrin-6A reductase: TO66_03110.
Step 8: Precorrin 6Y <=> Precorrin 8X. 2 S-Adenosyl-L-methionine + Precorrin 6Y <=> 2 S-Adenosyl-L-homocysteine + Precorrin 8X + CO2 (R05149, EC 2.1.1.132). Catalysed by precorrin-6B C5,15-methyltransferase / cobalt-precorrin-6B C5,C15-methyltransferase: TO66_03120.
Step 9: Precorrin 8X <=> Hydrogenobyrinate (R05177, EC 5.4.99.61). Catalysed by precorrin-8X/cobalt-precorrin-8 methylmutase: TO66_03130.
Step 10: Hydrogenobyrinate <=> Hydrogenobyrinate a,c diamide. Hydrogenobyrinate + 2 L-Glutamine + 2 ATP + 2 H2O <=> Hydrogenobyrinate a,c diamide + 2 Orthophosphate + 2 L-Glutamate + 2 ADP (R05224, EC 6.3.5.9). Catalysed by cobyrinic acid a,c-diamide synthase: TO66_23160.
Step 11: Hydrogenobyrinate a,c diamide <=> Cob(II)yrinate a,c diamide. Hydrogenobyrinate a,c diamide + Cobalt ion + ATP + H2O <=> Cob(II)yrinate a,c diamide + Orthophosphate + ADP + H+ (R05227, EC 6.6.1.2). Catalysed by cobaltochelatase CobN: TO66_19245.

Reaction sequence 76 (genes listed for only part of it)
Step 1: UDP-N-acetyl-alpha-D-glucosamine <=> UDP-3-O-(3-hydroxytetradecanoyl)-N-acetylglucosamine. (3R)-3-Hydroxytetradecanoyl-[acyl-carrier protein] + UDP-N-acetyl-alpha-D-glucosamine <=> Acyl-carrier protein + UDP-3-O-(3-hydroxytetradecanoyl)-N-acetylglucosamine (R04567, EC 2.3.1.129). Catalysed by UDP-N-acetylglucosamine acyltransferase: TO66_05955.
Step 2: UDP-3-O-(3-hydroxytetradecanoyl)-N-acetylglucosamine <=> UDP-3-O-(3-hydroxytetradecanoyl)-D-glucosamine. UDP-3-O-(3-hydroxytetradecanoyl)-N-acetylglucosamine + H2O <=> UDP-3-O-(3-hydroxytetradecanoyl)-D-glucosamine + Acetate (R04587, EC 3.5.1.108). Catalysed by UDP-3-O-[3-hydroxymyristoyl] N-acetylglucosamine deacetylase: TO66_25680.
Step 3: UDP-3-O-(3-hydroxytetradecanoyl)-D-glucosamine <=> UDP-2,3-bis(3-hydroxytetradecanoyl)glucosamine. UDP-3-O-(3-hydroxytetradecanoyl)-D-glucosamine + (3R)-3-Hydroxytetradecanoyl-[acyl-carrier protein] <=> UDP-2,3-bis(3-hydroxytetradecanoyl)glucosamine + Acyl-carrier protein (R04550, EC 2.3.1.191). Catalysed by UDP-3-O-[3-hydroxymyristoyl] glucosamine N-acyltransferase: TO66_05945.
Step 4: UDP-2,3-bis(3-hydroxytetradecanoyl)glucosamine <=> Lipid X. UDP-2,3-bis(3-hydroxytetradecanoyl)glucosamine + H2O <=> UMP + Lipid X (R04549, EC 3.6.1.54). Catalysed by UDP-2,3-diacylglucosamine hydrolase: TO66_20330.
Step 5: UDP-2,3-bis(3-hydroxytetradecanoyl)glucosamine + Lipid X <=> Lipid A disaccharide. UDP-2,3-bis(3-hydroxytetradecanoyl)glucosamine + Lipid X <=> UDP + Lipid A disaccharide (R04606, EC 2.4.1.182). Catalysed by lipid-A-disaccharide synthase: TO66_05960.
Step 6: Lipid A disaccharide <=> 2,3,2'3'-Tetrakis(3-hydroxytetradecanoyl)-D-glucosaminyl-1,6-beta-D-glucosamine 1,4'-bisphosphate. ATP + Lipid A disaccharide <=> ADP + 2,3,2'3'-Tetrakis(3-hydroxytetradecanoyl)-D-glucosaminyl-1,6-beta-D-glucosamine 1,4'-bisphosphate (R04657, EC 2.7.1.130). Catalysed by tetraacyldisaccharide 4'-kinase: TO66_08880.
Step 7: 2,3,2'3'-Tetrakis(3-hydroxytetradecanoyl)-D-glucosaminyl-1,6-beta-D-glucosamine 1,4'-bisphosphate <=> 3-Deoxy-D-manno-octulosonyl-lipid IV(A). 2,3,2'3'-Tetrakis(3-hydroxytetradecanoyl)-D-glucosaminyl-1,6-beta-D-glucosamine 1,4'-bisphosphate + CMP-3-deoxy-D-manno-octulosonate <=> 3-Deoxy-D-manno-octulosonyl-lipid IV(A) + CMP (R04658, EC 2.4.99.12). Catalysed by 3-deoxy-D-manno-octulosonic-acid transferase: TO66_02565.
Step 8: 3-Deoxy-D-manno-octulosonyl-lipid IV(A) <=> KDO2-lipid IVA. 3-Deoxy-D-manno-octulosonyl-lipid IV(A) + CMP-3-deoxy-D-manno-octulosonate <=> KDO2-lipid IVA + CMP (R05074, EC 2.4.99.13). Catalysed by 3-deoxy-D-manno-octulosonic-acid transferase: TO66_02565.
Step 9: KDO2-lipid IVA <=> Lauroyl-KDO2-lipid IV(A). Dodecanoyl-[acyl-carrier protein] + KDO2-lipid IVA <=> Lauroyl-KDO2-lipid IV(A) + Acyl-carrier protein (R05146, EC 2.3.1.241). Catalysed by Kdo2-lipid IVA lauroyltransferase/acyltransferase: TO66_00075, TO66_22895.
Step 10: Lauroyl-KDO2-lipid IV(A) <=> KDO2-lipid A. Reaction R05075. No gene is listed for this step.

Reaction sequence 77 (genes listed for only part of it)
Step 1: Acetyl-CoA <=> Pyruvate. Reaction R01196 or R10866. No gene is listed for this step.
Step 2: Pyruvate <=> Phosphoenolpyruvate. ATP + Pyruvate + H2O <=> AMP + Phosphoenolpyruvate + Orthophosphate (R00199, EC 2.7.9.2). Catalysed by pyruvate, water dikinase: TO66_09575.
Step 3: Phosphoenolpyruvate <=> Oxaloacetate. Orthophosphate + Oxaloacetate <=> H2O + Phosphoenolpyruvate + CO2 (R00345, EC 4.1.1.31). Catalysed by phosphoenolpyruvate carboxylase: TO66_05750.
* Alternative to steps 2-3: Pyruvate <=> Oxaloacetate. ATP + Pyruvate + HCO3- <=> ADP + Orthophosphate + Oxaloacetate (R00344, EC 6.4.1.1). Catalysed by pyruvate carboxylase subunit A: TO66_31260; pyruvate carboxylase subunit B: TO66_31255.
Step 4: Oxaloacetate <=> (S)-Malate. Reaction R00342. No gene is listed for this step.
Step 5: (S)-Malate <=> Fumarate. Reaction R01082 (TO66_24575, aspA, TO66_22670), as in step 9 of reaction sequence 3.
Step 6: Fumarate <=> Succinate. Reaction R02164 (sdhA, sdhB, TO66_08530, TO66_08535), as in step 8 of reaction sequence 3.
Step 7: Succinate <=> Succinyl-CoA. Reaction R00405 (TO66_08570, sucC), as in step 7 of reaction sequence 3.
Step 8: Succinyl-CoA <=> 2-Oxoglutarate. Reaction R01197. No gene is listed for this step.
Step 9: 2-Oxoglutarate <=> Isocitrate. Reaction R00267 (TO66_20155, TO66_20160), as in step 3 of reaction sequence 3.
Step 10: Isocitrate <=> cis-Aconitate. Reaction R01900 (TO66_12885, TO66_09875), as in step 2 of reaction sequence 3.
Step 11: cis-Aconitate <=> Citrate. Reaction R01325 (TO66_12885, TO66_09875), as in step 2 of reaction sequence 3.
Step 12: Citrate <=> (3S)-Citryl-CoA. Reaction R01322. No gene is listed for this step.
Step 13: (3S)-Citryl-CoA <=> Oxaloacetate + Acetyl-CoA. Reaction R00354. No gene is listed for this step.

Reaction sequence 78
Step 1: Phenylacetic acid <=> Phenylacetyl-CoA. ATP + Phenylacetic acid + CoA <=> AMP + Diphosphate + Phenylacetyl-CoA (R02539, EC 6.2.1.30). Catalysed by phenylacetate-CoA ligase: TO66_14675.
Step 2: Phenylacetyl-CoA <=> 2-(1,2-Epoxy-1,2-dihydrophenyl)acetyl-CoA. Phenylacetyl-CoA + Oxygen + NADPH + H+ <=> 2-(1,2-Epoxy-1,2-dihydrophenyl)acetyl-CoA + H2O + NADP+ (R09838, EC 1.14.13.149). Catalysed by ring-1,2-phenylacetyl-CoA epoxidase subunit PaaA: TO66_14670; ring-1,2-phenylacetyl-CoA epoxidase subunit PaaB: paaB (TO66_14665); ring-1,2-phenylacetyl-CoA epoxidase subunit PaaC: TO66_14660; ring-1,2-phenylacetyl-CoA epoxidase subunit PaaD: TO66_14655; ring-1,2-phenylacetyl-CoA epoxidase subunit PaaE: TO66_14650, TO66_25520.
Step 3: 2-(1,2-Epoxy-1,2-dihydrophenyl)acetyl-CoA <=> 2-Oxepin-2(3H)-ylideneacetyl-CoA (R09837, EC 5.3.3.18). Catalysed by 2-(1,2-epoxy-1,2-dihydrophenyl)acetyl-CoA isomerase: TO66_13270, TO66_14695.
Step 4: 2-Oxepin-2(3H)-ylideneacetyl-CoA <=> 3-Oxo-5,6-dehydrosuberyl-CoA semialdehyde. 2-Oxepin-2(3H)-ylideneacetyl-CoA + H2O <=> 3-Oxo-5,6-dehydrosuberyl-CoA semialdehyde (R09836, EC 3.3.2.12). Catalysed by oxepin-CoA hydrolase / 3-oxo-5,6-dehydrosuberyl-CoA semialdehyde dehydrogenase: TO66_14630.
Step 5: 3-Oxo-5,6-dehydrosuberyl-CoA semialdehyde <=> 3-Oxo-5,6-dehydrosuberyl-CoA. 3-Oxo-5,6-dehydrosuberyl-CoA semialdehyde + NADP+ + H2O <=> 3-Oxo-5,6-dehydrosuberyl-CoA + NADPH + H+ (R09820, EC 1.2.1.91). Catalysed by oxepin-CoA hydrolase / 3-oxo-5,6-dehydrosuberyl-CoA semialdehyde dehydrogenase: TO66_14630.
Step 6: 3-Oxo-5,6-dehydrosuberyl-CoA <=> 5-Carboxy-2-pentenoyl-CoA. 3-Oxo-5,6-dehydrosuberyl-CoA + CoA <=> 5-Carboxy-2-pentenoyl-CoA + Acetyl-CoA (R09839, EC 2.3.1.223). Catalysed by 2-(1,2-epoxy-1,2-dihydrophenyl)acetyl-CoA isomerase: TO66_13270, TO66_14695.
Step 7: 5-Carboxy-2-pentenoyl-CoA <=> (3S)-3-Hydroxyadipyl-CoA. 5-Carboxy-2-pentenoyl-CoA + H2O <=> (3S)-3-Hydroxyadipyl-CoA (R06942, EC 4.2.1.17). Catalysed by enoyl-CoA hydratase: TO66_01850, TO66_14700, TO66_14980; 3-hydroxyacyl-CoA dehydrogenase / enoyl-CoA hydratase / 3-hydroxybutyryl-CoA epimerase: TO66_09215; 3-hydroxyacyl-CoA dehydrogenase / enoyl-CoA hydratase / 3-hydroxybutyryl-CoA epimerase / enoyl-CoA isomerase: fadB.
Step 8: (3S)-3-Hydroxyadipyl-CoA <=> 3-Oxoadipyl-CoA. (3S)-3-Hydroxyadipyl-CoA + NAD+ <=> 3-Oxoadipyl-CoA + NADH + H+ (R06941, EC 1.1.1.157, 1.1.1.35). Catalysed by 3-hydroxybutyryl-CoA dehydrogenase: TO66_01855, TO66_11135, TO66_14690; 3-hydroxyacyl-CoA dehydrogenase / enoyl-CoA hydratase / 3-hydroxybutyryl-CoA epimerase: TO66_09215; 3-hydroxyacyl-CoA dehydrogenase / enoyl-CoA hydratase / 3-hydroxybutyryl-CoA epimerase / enoyl-CoA isomerase: fadB.
Step 9: 3-Oxoadipyl-CoA <=> Succinyl-CoA. Succinyl-CoA + Acetyl-CoA <=> CoA + 3-Oxoadipyl-CoA (R00829, EC 2.3.1.16). Catalysed by acetyl-CoA acyltransferase: fadA, TO66_22680.

Reaction sequence 79 (genes listed for only part of it)
Step 1: L-Aspartate <=> 4-Phospho-L-aspartate. Reaction R00480 (TO66_23530), as in step 1 of reaction sequence 10.
Step 2: 4-Phospho-L-aspartate <=> L-Aspartate 4-semialdehyde. Reaction R02291 (TO66_10515), as in step 2 of reaction sequence 10.
Step 3: L-Aspartate 4-semialdehyde <=> L-Homoserine. Reaction R01773 (TO66_05550), as in step 3 of reaction sequence 29. Alternatively: Reaction R01775 (TO66_05550), as in step 3 of reaction sequence 29.
Step 4: L-Homoserine <=> O-Succinyl-L-homoserine. Succinyl-CoA + L-Homoserine <=> CoA + O-Succinyl-L-homoserine (R01777, EC 2.3.1.46). Catalysed by homoserine O-acetyltransferase/O-succinyltransferase: metX (TO66_29545).
Step 5: O-Succinyl-L-homoserine <=> L-Cystathionine. Reaction R03260. No gene is listed for this step.
Step 6: From the product of step 3: L-Homoserine <=> O-Phospho-L-homoserine. Reaction R01771 (thrH, TO66_00390), as in step 4 of reaction sequence 29.
Step 7: O-Phospho-L-homoserine <=> L-Cystathionine. Reaction R13363. No gene is listed for this step.
Step 8: L-Cystathionine <=> L-Homocysteine. Reaction R01286. No gene is listed for this step.
Step 9: L-Homocysteine <=> L-Methionine. 5-Methyltetrahydrofolate + L-Homocysteine <=> Tetrahydrofolate + L-Methionine (R00946, EC 2.1.1.13). Catalysed by 5-methyltetrahydrofolate--homocysteine methyltransferase: TO66_19285. Alternatively: 5-Methyltetrahydropteroyltri-L-glutamate + L-Homocysteine <=> Tetrahydropteroyltri-L-glutamate + L-Methionine (R04405, EC 2.1.1.14). Catalysed by 5-methyltetrahydropteroyltriglutamate--homocysteine methyltransferase: TO66_25020.

Reaction sequence 80 (genes listed for only part of it)
Step 1: D-Glyceraldehyde 3-phosphate + Pyruvate <=> 1-Deoxy-D-xylulose 5-phosphate. Pyruvate + D-Glyceraldehyde 3-phosphate <=> 1-Deoxy-D-xylulose 5-phosphate + CO2 (R05636, EC 2.2.1.7). Catalysed by 1-deoxy-D-xylulose-5-phosphate synthase: TO66_27825.
Step 2: 1-Deoxy-D-xylulose 5-phosphate <=> 2-C-Methyl-D-erythritol 4-phosphate. 2-C-Methyl-D-erythritol 4-phosphate + NADP+ <=> 1-Deoxy-D-xylulose 5-phosphate + NADPH + H+ (R05688, EC 1.1.1.267). Catalysed by 1-deoxy-D-xylulose-5-phosphate reductoisomerase: TO66_05925.
Step 3: 2-C-Methyl-D-erythritol 4-phosphate <=> 4-(Cytidine 5'-diphospho)-2-C-methyl-D-erythritol. 2-C-Methyl-D-erythritol 4-phosphate + CTP <=> 4-(Cytidine 5'-diphospho)-2-C-methyl-D-erythritol + Diphosphate (R05633, EC 2.7.7.60). Catalysed by 2-C-methyl-D-erythritol 4-phosphate cytidylyltransferase: ispD (TO66_06005).
Step 4: 4-(Cytidine 5'-diphospho)-2-C-methyl-D-erythritol <=> 2-Phospho-4-(cytidine 5'-diphospho)-2-C-methyl-D-erythritol. 4-(Cytidine 5'-diphospho)-2-C-methyl-D-erythritol + ATP <=> 2-Phospho-4-(cytidine 5'-diphospho)-2-C-methyl-D-erythritol + ADP (R05634, EC 2.7.1.148). Catalysed by 4-diphosphocytidyl-2-C-methyl-D-erythritol kinase: TO66_26165.
Step 5: 2-Phospho-4-(cytidine 5'-diphospho)-2-C-methyl-D-erythritol <=> 2-C-Methyl-D-erythritol 2,4-cyclodiphosphate. 2-Phospho-4-(cytidine 5'-diphospho)-2-C-methyl-D-erythritol <=> 2-C-Methyl-D-erythritol 2,4-cyclodiphosphate + CMP (R05637, EC 4.6.1.12). Catalysed by 2-C-methyl-D-erythritol 2,4-cyclodiphosphate synthase: ispF (TO66_06025).
Step 6: 2-C-Methyl-D-erythritol 2,4-cyclodiphosphate <=> 1-Hydroxy-2-methyl-2-butenyl 4-diphosphate. 2-C-Methyl-D-erythritol 2,4-cyclodiphosphate + 2 Reduced ferredoxin <=> 1-Hydroxy-2-methyl-2-butenyl 4-diphosphate + H2O + 2 Oxidized ferredoxin (R08689, EC 1.17.7.1). Catalysed by (E)-4-hydroxy-3-methylbut-2-enyl-diphosphate synthase: TO66_25270. Alternatively: 1-Hydroxy-2-methyl-2-butenyl 4-diphosphate + H2O + Oxidized flavodoxin <=> 2-C-Methyl-D-erythritol 2,4-cyclodiphosphate + Reduced flavodoxin (R10859, EC 1.17.7.3). Catalysed by (E)-4-hydroxy-3-methylbut-2-enyl-diphosphate synthase: TO66_25270.
Step 7: 1-Hydroxy-2-methyl-2-butenyl 4-diphosphate <=> Isopentenyl diphosphate. 1-Hydroxy-2-methyl-2-butenyl 4-diphosphate + 2 Reduced ferredoxin + 2 H+ <=> Isopentenyl diphosphate + 2 Oxidized ferredoxin + H2O (R05884, EC 1.17.7.4). Catalysed by 4-hydroxy-3-methylbut-2-en-1-yl diphosphate reductase: ispH (TO66_27035).
Step 8: Isopentenyl diphosphate <=> Dimethylallyl diphosphate. Reaction R01123. No gene is listed for this step.

Reaction sequence 81 (genes listed for only part of it)
Step 1: Malonyl-[acyl-carrier protein] <=> Malonyl-[acp] methyl ester. S-Adenosyl-L-methionine + Malonyl-[acyl-carrier protein] <=> S-Adenosyl-L-homocysteine + Malonyl-[acp] methyl ester (R09543, EC 2.1.1.197). Catalysed by malonyl-CoA O-methyltransferase: TO66_28835.
Step 2: Malonyl-[acp] methyl ester <=> 3-Ketoglutaryl-[acp] methyl ester. Malonyl-[acp] methyl ester + Malonyl-[acyl-carrier protein] <=> 3-Ketoglutaryl-[acp] methyl ester + CO2 + Acyl-carrier protein (R10115, EC 2.3.1.179, 2.3.1.41). Catalysed by 3-oxoacyl-[acyl-carrier-protein] synthase I: TO66_02260, TO66_08650; 3-oxoacyl-[acyl-carrier-protein] synthase II: TO66_02245, TO66_08975, TO66_11090, TO66_25915.
Step 3: 3-Ketoglutaryl-[acp] methyl ester <=> 3-Hydroxyglutaryl-[acp] methyl ester. 3-Ketoglutaryl-[acp] methyl ester + NADPH + H+ <=> 3-Hydroxyglutaryl-[acp] methyl ester + NADP+ (R10116, EC 1.1.1.100). Catalysed by 3-oxoacyl-[acyl-carrier protein] reductase: TO66_01350, fabG, TO66_09490, TO66_15685, TO66_16600, TO66_25885.
Step 4: 3-Hydroxyglutaryl-[acp] methyl ester <=> Enoylglutaryl-[acp] methyl ester. 3-Hydroxyglutaryl-[acp] methyl ester <=> Enoylglutaryl-[acp] methyl ester + H2O (R10117, EC 4.2.1.59). Catalysed by 3-hydroxyacyl-[acyl-carrier-protein] dehydratase: TO66_05950.
Step 5: Enoylglutaryl-[acp] methyl ester <=> Glutaryl-[acp] methyl ester. Reaction R10118. No gene is listed for this step.
Step 6: Glutaryl-[acp] methyl ester <=> 3-Ketopimeloyl-[acp] methyl ester. Glutaryl-[acp] methyl ester + Malonyl-[acyl-carrier protein] <=> 3-Ketopimeloyl-[acp] methyl ester + CO2 + Acyl-carrier protein (R10119, EC 2.3.1.179, 2.3.1.41). Catalysed by 3-oxoacyl-[acyl-carrier-protein] synthase I: TO66_02260, TO66_08650; 3-oxoacyl-[acyl-carrier-protein] synthase II: TO66_02245, TO66_08975, TO66_11090, TO66_25915.
Step 7: 3-Ketopimeloyl-[acp] methyl ester <=> 3-Hydroxypimeloyl-[acp] methyl ester. 3-Ketopimeloyl-[acp] methyl ester + NADPH + H+ <=> 3-Hydroxypimeloyl-[acp] methyl ester + NADP+ (R10120, EC 1.1.1.100). Catalysed by 3-oxoacyl-[acyl-carrier protein] reductase: TO66_01350, fabG, TO66_09490, TO66_15685, TO66_16600, TO66_25885.
Step 8: 3-Hydroxypimeloyl-[acp] methyl ester <=> Enoylpimeloyl-[acp] methyl ester. 3-Hydroxypimeloyl-[acp] methyl ester <=> Enoylpimeloyl-[acp] methyl ester + H2O (R10121, EC 4.2.1.59). Catalysed by 3-hydroxyacyl-[acyl-carrier-protein] dehydratase: TO66_05950.
Step 9: Enoylpimeloyl-[acp] methyl ester <=> Pimeloyl-[acyl-carrier protein] methyl ester. Reaction R10122. No gene is listed for this step.
Step 10: Pimeloyl-[acyl-carrier protein] methyl ester <=> Pimeloyl-[acyl-carrier protein]. Pimeloyl-[acyl-carrier protein] methyl ester + H2O <=> Pimeloyl-[acyl-carrier protein] + Methanol (R09725, EC 3.1.1.85). Catalysed by pimeloyl-[acyl-carrier protein] methyl ester esterase: TO66_28840.

Reaction sequence 82 (genes listed for only part of it)
Step 1: L-Lysine <=> D-Lysine (R00460, EC 5.1.1.10). Catalysed by amino-acid racemase: TO66_14205.
Step 2: D-Lysine <=> 6-Amino-2-oxohexanoate. Reaction R13034. No gene is listed for this step.
Step 3: 6-Amino-2-oxohexanoate <=> Delta1-Piperideine-2-carboxylate. 6-Amino-2-oxohexanoate <=> Delta1-Piperideine-2-carboxylate + H2O (R04175). Non-enzymatic.
Step 4: Delta1-Piperideine-2-carboxylate <=> L-Pipecolate. L-Pipecolate + NADP+ <=> Delta1-Piperideine-2-carboxylate + NADPH + H+ (R02203, EC 1.5.1.21). Catalysed by delta1-piperideine-2-carboxylate reductase: TO66_07035, TO66_14500.
Step 5: L-Pipecolate <=> (S)-2,3,4,5-Tetrahydropyridine-2-carboxylate. (S)-2,3,4,5-Tetrahydropyridine-2-carboxylate <=> L-Pipecolate (R08414). Catalysed by L-pipecolate oxidase: TO66_02860.
Step 6: (S)-2,3,4,5-Tetrahydropyridine-2-carboxylate <=> L-2-Aminoadipate 6-semialdehyde. Reaction R02317. No gene is listed for this step.
Step 7: L-2-Aminoadipate 6-semialdehyde <=> L-2-Aminoadipate (R13037). Catalysed by L-aminoadipate-semialdehyde dehydrogenase: TO66_02855.
Step 8: L-2-Aminoadipate <=> 2-Oxoadipate. L-2-Aminoadipate + 2-Oxoglutarate <=> 2-Oxoadipate + L-Glutamate (R01939, EC 2.6.1.39). Catalysed by 2-aminoadipate transaminase: TO66_22820; 2-aminoadipate transaminase: TO66_25475.
Step 9: 2-Oxoadipate <=> (R)-2-Hydroxyglutarate. 2-Oxoadipate + Oxygen <=> (R)-2-Hydroxyglutarate + CO2 (R13011, EC 1.13.11.93). Catalysed by 2-oxoadipate dioxygenase/decarboxylase: TO66_11225.
Step 10: (R)-2-Hydroxyglutarate <=> 2-Oxoglutarate (R13036, EC 1.1.-.-). Catalysed by (R)-2-hydroxyglutarate dehydrogenase: TO66_15915.
Step 11: 2-Oxoglutarate <=> Succinate. Reaction R12216. No gene is listed for this step.

Reaction sequence 83 (genes listed for only part of it)
Step 1: Sulfur-carrier protein <=> Adenylyl-[sulfur-carrier protein]. Reaction R07459. No gene is listed for this step.
Step 2: Adenylyl-[sulfur-carrier protein] <=> Thiocarboxy-[sulfur-carrier protein]. [Enzyme]-S-sulfanylcysteine + Adenylyl-[sulfur-carrier protein] + Reduced acceptor <=> AMP + Thiocarboxy-[sulfur-carrier protein] + [Enzyme]-cysteine + Acceptor (R07461, EC 2.8.1.4). Catalysed by tRNA uracil 4-sulfurtransferase: TO66_01890.
Step 3: New starting compound: Glycine <=> Iminoglycine. Glycine + Oxygen <=> Iminoglycine + Hydrogen peroxide (R07463, EC 1.4.3.19). Catalysed by glycine oxidase: TO66_26995.
Step 4: 1-Deoxy-D-xylulose 5-phosphate + Iminoglycine + Thiocarboxy-[sulfur-carrier protein] <=> 2-[(2R,5Z)-2-Carboxy-4-methylthiazol-5(2H)-ylidene]ethyl phosphate. 1-Deoxy-D-xylulose 5-phosphate + Iminoglycine + Thiocarboxy-[sulfur-carrier protein] <=> 2-[(2R,5Z)-2-Carboxy-4-methylthiazol-5(2H)-ylidene]ethyl phosphate + Sulfur-carrier protein + 2 H2O (R10247, EC 2.8.1.10). Catalysed by thiazole synthase: TO66_29585.
Step 5: 2-[(2R,5Z)-2-Carboxy-4-methylthiazol-5(2H)-ylidene]ethyl phosphate <=> 2-(2-Carboxy-4-methylthiazol-5-yl)ethyl phosphate. Reaction R09977. No gene is listed for this step.
Step 6: New starting compound: Aminoimidazole ribotide <=> 4-Amino-2-methyl-5-(phosphooxymethyl)pyrimidine. Aminoimidazole ribotide + S-Adenosyl-L-methionine <=> 4-Amino-2-methyl-5-(phosphooxymethyl)pyrimidine + 5'-Deoxyadenosine + L-Methionine + Formate + CO (R03472, EC 4.1.99.17). Catalysed by phosphomethylpyrimidine synthase: TO66_02575.
Step 7: 4-Amino-2-methyl-5-(phosphooxymethyl)pyrimidine <=> 4-Amino-5-hydroxymethyl-2-methylpyrimidine diphosphate. ATP + 4-Amino-2-methyl-5-(phosphooxymethyl)pyrimidine <=> ADP + 4-Amino-5-hydroxymethyl-2-methylpyrimidine diphosphate (R04509, EC 2.7.4.7). Catalysed by hydroxymethylpyrimidine/phosphomethylpyrimidine kinase: TO66_27500.
Step 8: 4-Amino-5-hydroxymethyl-2-methylpyrimidine diphosphate + 2-(2-Carboxy-4-methylthiazol-5-yl)ethyl phosphate <=> Thiamin monophosphate. 4-Amino-5-hydroxymethyl-2-methylpyrimidine diphosphate + 2-(2-Carboxy-4-methylthiazol-5-yl)ethyl phosphate <=> Thiamin monophosphate + Diphosphate + CO2 (R10712, EC 2.5.1.3). Catalysed by thiamine-phosphate pyrophosphorylase: TO66_27505.
Step 9: Thiamin monophosphate <=> Thiamin diphosphate. ATP + Thiamin monophosphate <=> ADP + Thiamin diphosphate (R00617, EC 2.7.4.16). Catalysed by thiamine-monophosphate kinase: TO66_27860.

Reaction sequence 84
Step 1: L-Glutamine <=> Carbamoyl phosphate. 2 ATP + L-Glutamine + HCO3- + H2O <=> 2 ADP + Orthophosphate + L-Glutamate + Carbamoyl phosphate (R00575, EC 6.3.5.5). Catalysed by carbamoyl-phosphate synthase large subunit: carB (TO66_04200); carbamoyl-phosphate synthase small subunit: TO66_04195.
Step 2: Carbamoyl phosphate <=> N-Carbamoyl-L-aspartate. Carbamoyl phosphate + L-Aspartate <=> Orthophosphate + N-Carbamoyl-L-aspartate (R01397, EC 2.1.3.2). Catalysed by aspartate carbamoyltransferase catalytic subunit: pyrB (TO66_29500).
Step 3: N-Carbamoyl-L-aspartate <=> (S)-Dihydroorotate. (S)-Dihydroorotate + H2O <=> N-Carbamoyl-L-aspartate (R01993, EC 3.5.2.3). Catalysed by dihydroorotase: TO66_24855, TO66_29505, TO66_31380.
Step 4: (S)-Dihydroorotate <=> Orotate. (S)-Dihydroorotate + Quinone <=> Orotate + Hydroquinone (R01868, EC 1.3.5.2). Catalysed by dihydroorotate dehydrogenase: TO66_09650.
Step 5: Orotate + 5-Phospho-alpha-D-ribose 1-diphosphate <=> Orotidine 5'-phosphate. Orotidine 5'-phosphate + Diphosphate <=> Orotate + 5-Phospho-alpha-D-ribose 1-diphosphate (R01870, EC 2.4.2.10). Catalysed by orotate phosphoribosyltransferase: pyrE (TO66_30840).
Step 6: Orotidine 5'-phosphate <=> UMP. Orotidine 5'-phosphate <=> UMP + CO2 (R00965, EC 4.1.1.23). Catalysed by orotidine-5'-phosphate decarboxylase: TO66_08735.

Reaction sequence 85 (genes listed for only part of it)
Step 1: L-Tryptophan <=> L-Formylkynurenine. L-Tryptophan + Oxygen <=> L-Formylkynurenine (R00678, EC 1.13.11.11). Catalysed by tryptophan 2,3-dioxygenase: TO66_03625.
Step 2: L-Formylkynurenine <=> L-Kynurenine. L-Formylkynurenine + H2O <=> Formate + L-Kynurenine (R01959, EC 3.5.1.9). Catalysed by arylformamidase: TO66_03620.
Step 3: L-Kynurenine <=> 3-Hydroxy-L-kynurenine. Reaction R01960. No gene is listed for this step.
Step 4: 3-Hydroxy-L-kynurenine <=> 3-Hydroxyanthranilate. 3-Hydroxy-L-kynurenine + H2O <=> 3-Hydroxyanthranilate + L-Alanine (R02668, EC 3.7.1.3). Catalysed by kynureninase: TO66_03660.

The pathway described above: Metabolic pathways - Pseudomonas sp. MRSN12121
KEGG pathway psem01100
